# De Novo Triacylglycerol Biosynthesis TG(16:1(9Z)/14:1(9Z)/18:1(11Z)) (SMP0021301, PW022176)

Organism: Homo sapiens
Category: Metabolic

## Summary
A triglyceride (TG, triacylglycerol, TAG, or triacylglyceride) is an ester derived from glycerol and three fatty acids. Triglycerides are the main constituents of body fat in humans and other animals, as well as vegetable fat. They are also present in the blood to enable the bidirectional transference of adipose fat and blood glucose from the liver, and are a major component of human skin oils. (Wikipedia) De novo biosynthesis of triglycerides is also known as the phosphatidic acid pathway, and it is mainly associated with the liver and adipose tissue. All membrane-localized enzymes are coloured dark green in the image. First, dihydroxyacetone phosphate (or glycerone phosphate) from glycolysis is used by the cytosolic enzyme glycerol-3-phosphate dehydrogenase [NAD(+)] to synthesize sn-glycerol 3-phosphate. Second, the mitochondrial outer membrane enzyme glycerol-3-phosphate acyltransferase esterifies an acyl-group to the sn-1 position of sn-glycerol 3-phosphate to form 1-acyl-sn-glycerol 3-phosphate (lysophosphatidic acid or LPA). The next three steps are localized to the endoplasmic reticulum membrane. The enzyme 1-acyl-sn-glycerol-3-phosphate acyltransferase converts LPA into phosphatidic acid (1,2-diacyl-sn-glycerol 3-phosphate) by esterifying an acyl-group to the sn-2 position of the glycerol backbone. Next, magnesium-dependent phosphatidate phosphatase catalyzes the conversion of phosphatidic acid into diacylglycerol. Last, the enzyme diacylglycerol O-acyltransferase synthesizes triacylglycerol from diacylglycerol and a fatty acyl-CoA.

## Steps
1. NADH + Dihydroxyacetone phosphate + Hydrogen Ion => NAD + Glycerol 3-phosphate; catalyst: Glycerol-3-phosphate dehydrogenase [NAD(+)], cytoplasmic (GPD1)
2. Palmitoleyl-CoA + Glycerol 3-phosphate => Coenzyme A + LPA(16:1(9Z)/0:0); catalyst: Glycerol-3-phosphate acyltransferase 1, mitochondrial (GPAM)
3. LPA(16:1(9Z)/0:0) + Myristoleoyl-CoA => Coenzyme A + PA(16:1(9Z)/14:1(9Z)); catalyst: 1-acyl-sn-glycerol-3-phosphate acyltransferase alpha (AGPAT1)
4. Water + PA(16:1(9Z)/14:1(9Z)) => DG(16:1(9Z)/14:1(9Z)/0:0) + Phosphate; catalyst: Phosphatidate phosphatase LPIN1 (LPIN1)
5. DG(16:1(9Z)/14:1(9Z)/0:0) + cis-Vaccenoyl-CoA => Coenzyme A + TG(16:1(9Z)/14:1(9Z)/18:1(11Z)); catalyst: Diacylglycerol O-acyltransferase 1 (DGAT1)

## Linked pathways
Glycolysis via Dihydroxyacetone phosphate

## Proteins
Glycerol-3-phosphate acyltransferase 1, mitochondrial (GPAM, Q9HCL2); Glycerol-3-phosphate dehydrogenase [NAD(+)], cytoplasmic (GPD1, P21695); 1-acyl-sn-glycerol-3-phosphate acyltransferase alpha (AGPAT1, Q99943); Diacylglycerol O-acyltransferase 1 (DGAT1, O75907); Phosphatidate phosphatase LPIN1 (LPIN1, Q14693)

## Metabolites
Coenzyme A; DG(16:1(9Z)/14:1(9Z)/0:0); Dihydroxyacetone phosphate; Glycerol 3-phosphate; Hydrogen Ion; LPA(16:1(9Z)/0:0); Myristoleoyl-CoA; NAD; NADH; PA(16:1(9Z)/14:1(9Z)); Palmitoleyl-CoA; Phosphate; TG(16:1(9Z)/14:1(9Z)/18:1(11Z)); Water; cis-Vaccenoyl-CoA

## References
PMID 18238778, PMID 21873652, PMID 16214399, PMID 8944226, PMID 24549054, PMID 7772607, PMID 14702039, PMID 17974005